One subsystem of AGORA2 Enterococcus faecalis TX1342, a genome-scale metabolic model of Enterococcus faecalis TX1342, version 2.01: 14 reactions and 17 genes.

1. 5-deoxyadenosine nuclosidase
   5-Deoxyadenosine + H2O => 5-deoxyribose + Adenine  (cytosol)

2. Adenosylmethionine Decarboxylase, EC 4.1.1.50
   S-Adenosyl-L-methionine + H+ => S-Adenosylmethioninamine + CO2  (cytosol)
   Rhea 15984; KEGG R00178; MetaNetX MNXR95455

3. Agmantine deiminase, EC 3.5.3.12
   agmatinium(2+) + H2O => N-Carbamoylputrescine + Ammonium  (cytosol)
   Genes: HMPREF9518_RS09880
   MetaNetX MNXR81576

4. Arginine deiminase, EC 3.5.3.6
   L-arginine + H2O => L-citrulline + Ammonium  (cytosol)
   Genes: HMPREF9518_RS07215
   MetaNetX MNXR81722

5. Carbamate kinase, EC 2.7.2.2
   ATP + CO2 + Ammonium <=> ADP + Carbamoyl phosphate + 2 H+  (cytosol)
   Genes: HMPREF9518_RS12305 or HMPREF9518_RS09875 or HMPREF9518_RS10825 or HMPREF9518_RS07205
   MetaNetX MNXR81878

6. L-Erythro-4-Hydroxyglutamate:2-Oxoglutarate Aminotransferase, EC 2.6.1.1
   2-Oxoglutarate + erythro-4-hydroxy-L-glutamate(1-) => 4-hydroxy-2-oxoglutarate(2-) + L-glutamate  (cytosol)
   Genes: HMPREF9518_RS13050 or HMPREF9518_RS03670 or HMPREF9518_RS07160
   MetaNetX MNXR33771

7. 2-dehydro-3-deoxy-phosphogluconate aldolase, EC 4.1.2.14
   4-hydroxy-2-oxoglutarate(2-) <=> glyoxylate + Pyruvate  (cytosol)
   Genes: (HMPREF9518_RS10650 or HMPREF9518_RS08345) and (HMPREF9518_RS10650 or HMPREF9518_RS08345)
   MetaNetX MNXR1487

8. glutamate 5-kinase, EC 2.7.2.11
   ATP + L-glutamate => ADP + L-Glutamate 5-phosphate  (cytosol)
   Genes: HMPREF9518_RS07375
   MetaNetX MNXR32778

9. Glutamate-5-semialdehyde dehydrogenase, reversible, EC 1.2.1.41
   L-Glutamate 5-phosphate + H+ + NADPH <=> L-Glutamate 5-semialdehyde + NADP+ + phosphate  (cytosol)
   Genes: HMPREF9518_RS07370
   MetaNetX MNXR2454

10. methylthioadenosine nucleosidase, EC 3.2.2.16
   5-Methylthioadenosine + H2O => 5-Methylthio-D-ribose + Adenine  (cytosol)
   Genes: HMPREF9518_RS11765 and HMPREF9518_RS11765
   MetaNetX MNXR3638

11. ornithine cyclodeaminase, EC 4.3.1.12
   Ornithine => Ammonium + L-proline  (cytosol)
   Genes: HMPREF9518_RS07155
   MetaNetX MNXR83536

12. L-ProlineNADP+ 5-oxidoreductase, EC 1.5.1.2
   NADP+ + L-proline <=> 1-Pyrroline-5-carboxylate + 2 H+ + NADPH  (cytosol)
   Genes: HMPREF9518_RS12840 or HMPREF9518_RS04000
   MetaNetX MNXR7299

13. L-ProlineNAD+ 5-Oxidoreductase, EC 1.5.1.2, 1.5.99.8
   NAD+ + L-proline => 1-Pyrroline-5-carboxylate + 2 H+ + NADH  (cytosol)
   Genes: HMPREF9518_RS12840 or HMPREF9518_RS04000
   Rhea 14108; KEGG R01248; MetaNetX MNXR102303

14. ornithine transaminase, EC 2.6.1.13
   2-Oxoglutarate + Ornithine => L-Glutamate 5-semialdehyde + L-glutamate  (cytosol)
   MetaNetX MNXR32050

Genes: HMPREF9518_RS09880, HMPREF9518_RS07215, HMPREF9518_RS12305, HMPREF9518_RS09875, HMPREF9518_RS10825, HMPREF9518_RS07205, HMPREF9518_RS10650, HMPREF9518_RS08345, HMPREF9518_RS13050, HMPREF9518_RS03670, HMPREF9518_RS07160, HMPREF9518_RS07370, HMPREF9518_RS07375, HMPREF9518_RS11765, HMPREF9518_RS07155, HMPREF9518_RS12840, HMPREF9518_RS04000

Subsystem: Arginine and proline metabolism